Pantothenate and CoA biosynthesis in Coxiella burnetii (strain RSA 331 / Henzerling II)
Subsystem of Path2Models BMID000000140478, a genome-scale metabolic model of Coxiella burnetii (strain RSA 331 / Henzerling II). It holds 16 reactions and 18 genes.
The model assigns no subsystems; reactions are grouped by the KEGG pathway of their KEGG reaction, so a group may be only a fragment of its pathway. Arrows are two-way because the pipeline did not curate directions.

reaction | equation | compartment | EC | gene rule | PMID
MNXR32586_i: L-Valine:2-oxoglutarate aminotransferase | 3-methyl-2-oxobutanoate + L-glutamate ⇌ L-valine zwitterion + 2-oxoglutarate | intracellular | 2.6.1.42, 2.6.1.6 | COXBURSA331_A0525 or COXBURSA331_A0755 or MetaCyc_GI0X_530_MONOMER | -
MNXR855_i: L-aspartate 1-carboxy-lyase (beta-alanine-forming) | H(+) + L-aspartate(1-) ⇌ CO(2) + beta-alanine zwitterion | intracellular | 4.1.1.11, 4.1.1.15 | COXBURSA331_A0529 or MetaCyc_GI0X_534_MONOMER | -
MNXR4088_i: (R)-Pantoate:beta-alanine ligase (AMP-forming) | H(+) + diphosphate(3-) + AMP + (R)-pantothenate ⇌ beta-alanine zwitterion + ATP + (R)-pantoate | intracellular | 6.3.2.1 | COXBURSA331_A0530 or MetaCyc_GI0X_535_MONOMER | -
MNXR6078_i: Pantothenate amidohydrolase | H2O + (R)-pantothenate ⇌ beta-alanine zwitterion + (R)-pantoate | intracellular | 3.5.1.22 | COXBURSA331_A0530 | -
MNXR1788_i: (R)-Pantoate:NADP+ 2-oxidoreductase | H(+) + NADPH + 2-dehydropantoate ⇌ NADP(+) + (R)-pantoate | intracellular | 1.1.1.169 | - | -
MNXR4382_i: N-[(R)-4'-Phosphopantothenoyl]-L-cysteine carboxy-lyase | H(+) + N-[(R)-4-phosphonatopantothenoyl]-L-cysteinate ⇌ CO(2) + D-pantetheine 4'-phosphate | intracellular | 4.1.1.36 | COXBURSA331_A1061 or MetaCyc_GI0X_1067_MONOMER | -
MNXR5843_i: ATP:pantothenate 4'-phosphotransferase | H(+) + D-pantetheine 4'-phosphate + ADP ⇌ pantetheine + ATP | intracellular | 2.7.1.33, 2.7.1.34 | COXBURSA331_A0294 | -
MNXR4514_i: ATP:pantetheine-4'-phosphate adenylyltransferase | H(+) + ATP + D-pantetheine 4'-phosphate ⇌ diphosphate(3-) + 3'-dephospho-CoA(2-) | intracellular | 2.7.7.3 | COXBURSA331_A0392 or MetaCyc_GI0X_397_MONOMER | -
MNXR1772_i: ATP:dephospho-CoA 3'-phosphotransferase | H(+) + CoA + ADP ⇌ ATP + 3'-dephospho-CoA(2-) | intracellular | 2.7.1.24 | COXBURSA331_A0244 or MetaCyc_GI0X_245_MONOMER | -
MNXR1773_i: Dephospho-CoA nucleotidohydrolase | H2O + 3'-dephospho-CoA(2-) ⇌ 2 H(+) + AMP + D-pantetheine 4'-phosphate | intracellular | 3.6.1.9 | COXBURSA331_A0392 | -
MNXR4401_i: (R)-4'-Phosphopantothenate:L-cysteine ligase | H(+) + diphosphate(3-) + AMP + N-[(R)-4-phosphonatopantothenoyl]-L-cysteinate ⇌ ATP + (R)-4'-phosphopantothenate + L-cysteine zwitterion | intracellular | 6.3.2.5 | COXBURSA331_A1061 | -
MNXR4400_i: (R)-4'-Phosphopantothenate:L-cysteine ligase | (R)-4'-phosphopantothenate + L-cysteine zwitterion + CTP(3-) ⇌ H(+) + diphosphate(3-) + CMP + N-[(R)-4-phosphonatopantothenoyl]-L-cysteinate | intracellular | 6.3.2.5 | COXBURSA331_A1061 or MetaCyc_GI0X_1067_MONOMER | -
MNXR15661_i: ATP:pantothenate 4'-phosphotransferase | H(+) + N-[(R)-4-phosphonatopantothenoyl]-L-cysteinate + ADP ⇌ ATP + N-[(R)-pantothenoyl]-L-cysteinate | intracellular | 2.7.1.33 | COXBURSA331_A0294 | -
MNXR4362_i: ATP:pantothenate 4'-phosphotransferase | H(+) + (R)-4'-phosphopantothenate + ADP ⇌ ATP + (R)-pantothenate | intracellular | 2.7.1.33 | COXBURSA331_A0294 or MetaCyc_GI0X_300_MONOMER | -
MNXR3626_i: 5,10-Methylenetetrahydrofolate:3-methyl-2-oxobutanoate hydroxymethyltransferase | (6R)-5,10-methylenetetrahydrofolate + H2O + 3-methyl-2-oxobutanoate ⇌ (6S)-5,6,7,8-tetrahydrofolate + 2-dehydropantoate | intracellular | 2.1.2.11 | COXBURSA331_A0531 or MetaCyc_GI0X_536_MONOMER | -
MNXR35618_i: CoA:apo-[acyl-carrier-protein] pantetheinephosphotransferase | CoA + apo-[acyl-carrier protein] ⇌ adenosine 3',5'-bisphosphate + holo-[acyl-carrier protein] | intracellular | 2.7.8.-, 2.7.8.7 | COXBURSA331_A0314 | -